Tyrosine, Tryptophan, and Phenylalanine Metabolism in an organism or community that the file does not name
Subsystem of JX_bin_13_pep (JianfengLiu1/Biohydrogen_GEMs_iMeta), a genome-scale metabolic model of an organism or community that the file does not name. It holds 20 reactions and 22 genes.
The model file names no subsystems; reactions are grouped by the subsystem or pathway that their identifiers have in BiGG, VMH, KEGG or MetaCyc, so a group may be only a fragment of its pathway.

reaction | equation | compartment | EC | gene rule | PMID
3-deoxy-D-arabino-heptulosonate 7-phosphate synthetase | D-Erythrose 4-phosphate + H2O + Phosphoenolpyruvate -> 2-Dehydro-3-deoxy-D-arabino-heptonate 7-phosphate + Phosphate | cytosol | 2.5.1.54 | JX_bin_13_GM000133 | -
3-dehydroquinate synthase | 2-Dehydro-3-deoxy-D-arabino-heptonate 7-phosphate -> 3-Dehydroquinate + Phosphate | cytosol | 4.2.3.4 | JX_bin_13_GM000135 or JX_bin_13_GM000715 | -
3-dehydroquinate dehydratase, irreversible | 3-Dehydroquinate -> 3-Dehydroshikimate + H2O | cytosol | 4.2.1.10 | JX_bin_13_GM000140 or JX_bin_13_GM000385 | -
Shikimate dehydrogenase | 3-Dehydroshikimate + H+ + Nicotinamide adenine dinucleotide phosphate - reduced <-> Nicotinamide adenine dinucleotide phosphate + Shikimate | cytosol | 1.1.1.25, 1.1.1.282 | JX_bin_13_GM000139 | -
Shikimate kinase | ATP + Shikimate -> ADP + H+ + Shikimate 5-phosphate | cytosol | 2.7.1.71 | JX_bin_13_GM000213 | -
3-phosphoshikimate 1-carboxyvinyltransferase | Phosphoenolpyruvate + Shikimate 5-phosphate <-> 5-O-(1-Carboxyvinyl)-3-phosphoshikimate + Phosphate | cytosol | 2.5.1.19 | JX_bin_13_GM000136 | -
Chorismate synthase | 5-O-(1-Carboxyvinyl)-3-phosphoshikimate -> Chorismate + Phosphate | cytosol | 4.2.3.5 | JX_bin_13_GM000137 | -
Anthranilate synthase | Chorismate + L-Glutamine -> Anthranilate + L-Glutamate + H+ + Pyruvate | cytosol | 4.1.3.27 | JX_bin_13_GM000153 | -
Anthranilate phosphoribosyltransferase | Anthranilate + 5-Phospho-alpha-D-ribose 1-diphosphate -> Diphosphate + N-(5-Phospho-D-ribosyl)anthranilate | cytosol | 2.4.2.18 | JX_bin_13_GM000153 or JX_bin_13_GM000154 | -
Phosphoribosylanthranilate isomerase (irreversible) | N-(5-Phospho-D-ribosyl)anthranilate -> 1-(2-Carboxyphenylamino)-1-deoxy-D-ribulose 5-phosphate | cytosol | 5.3.1.24 | JX_bin_13_GM000156 | -
Indole-3-glycerol-phosphate synthase | 1-(2-Carboxyphenylamino)-1-deoxy-D-ribulose 5-phosphate + H+ -> C'-(3-Indolyl)-glycerol 3-phosphate + CO2 + H2O | cytosol | 4.1.1.48 | JX_bin_13_GM000155 | -
Tryptophan synthase (indoleglycerol phosphate) | C'-(3-Indolyl)-glycerol 3-phosphate + L-Serine -> Glyceraldehyde 3-phosphate + H2O + L-Tryptophan | cytosol | 4.2.1.20 | JX_bin_13_GM000157 or JX_bin_13_GM000158 or JX_bin_13_GM000812 or (JX_bin_13_GM000157 and JX_bin_13_GM000158) or (JX_bin_13_GM000158 and JX_bin_13_GM000812) | -
Tryptophan synthase (indoleglycerol phosphate) | C'-(3-Indolyl)-glycerol 3-phosphate -> Glyceraldehyde 3-phosphate + Indole | cytosol | 4.1.2.8, 4.2.1.20 | JX_bin_13_GM000157 or JX_bin_13_GM000158 | -
Tryptophan synthase (indole) | Indole + L-Serine -> H2O + L-Tryptophan | cytosol | 4.2.1.122, 4.2.1.20 | JX_bin_13_GM000157 or JX_bin_13_GM000812 | -
Phenylalanine transaminase | 2-Oxoglutarate + L-Phenylalanine <-> L-Glutamate + Phenylpyruvate | cytosol | 2.6.1.1, 2.6.1.5, 2.6.1.57, 2.6.1.9 | JX_bin_13_GM000455 or JX_bin_13_GM001084 or JX_bin_13_GM001124 | -
Tyrosine transaminase | 2-Oxoglutarate + L-Tyrosine <-> 3-(4-Hydroxyphenyl)pyruvate + L-Glutamate | cytosol | 2.6.1.1, 2.6.1.5, 2.6.1.57, 2.6.1.9 | JX_bin_13_GM000455 or JX_bin_13_GM001084 or JX_bin_13_GM001124 | -
Tyrosine transaminase  irreversible | 3-(4-Hydroxyphenyl)pyruvate + L-Glutamate -> 2-Oxoglutarate + L-Tyrosine | cytosol | 2.6.1.1, 2.6.1.5, 2.6.1.57, 2.6.1.9 | JX_bin_13_GM000455 | -
Chorismate mutase | Chorismate -> Prephenate | cytosol | 5.4.99.5 | JX_bin_13_GM000133 or JX_bin_13_GM000138 or JX_bin_13_GM001091 | -
Prephenate dehydrogenase | Nicotinamide adenine dinucleotide + Prephenate -> 3-(4-Hydroxyphenyl)pyruvate + CO2 + Nicotinamide adenine dinucleotide - reduced | cytosol | 1.3.1.12 | JX_bin_13_GM000134 | -
Prephenate dehydratase | H+ + Prephenate -> CO2 + H2O + Phenylpyruvate | cytosol | 4.2.1.51, 4.2.1.91 | JX_bin_13_GM000138 | -